A KEGG organism pathway
Organism: Pseudomonas syringae pv. tagetis (Prokaryotes > Bacteria > other Gammaproteobacteria > Pseudomonas)
The steps and any description are KEGG's general ones. This genome's genes are matched to them by orthology.

Reaction sequence 1
Step 1: 5-Phospho-alpha-D-ribose 1-diphosphate + L-Glutamine => 5-Phosphoribosylamine. 5-Phosphoribosylamine + Diphosphate + L-Glutamate <=> L-Glutamine + 5-Phospho-alpha-D-ribose 1-diphosphate + H2O (R01072, EC 2.4.2.14). Catalysed by amidophosphoribosyltransferase: purF (MME58_08120).
Step 2: 5-Phosphoribosylamine => 5'-Phosphoribosylglycinamide. ATP + 5-Phosphoribosylamine + Glycine <=> ADP + Orthophosphate + 5'-Phosphoribosylglycinamide (R04144, EC 6.3.4.13). Catalysed by phosphoribosylamine---glycine ligase: purD (MME58_22605).
Step 3: 5'-Phosphoribosylglycinamide => 5'-Phosphoribosyl-N-formylglycinamide. 10-Formyltetrahydrofolate + 5'-Phosphoribosylglycinamide <=> Tetrahydrofolate + 5'-Phosphoribosyl-N-formylglycinamide (R04325, EC 2.1.2.2). Catalysed by phosphoribosylglycinamide formyltransferase 1: purN (MME58_18975). Alternatively: Formate + ATP + 5'-Phosphoribosylglycinamide <=> ADP + Orthophosphate + 5'-Phosphoribosyl-N-formylglycinamide (R06974, EC 6.3.1.21). Catalysed by phosphoribosylglycinamide formyltransferase 2: purT (MME58_06405).
Step 4: 5'-Phosphoribosyl-N-formylglycinamide => 2-(Formamido)-N1-(5'-phosphoribosyl)acetamidine. ATP + 5'-Phosphoribosyl-N-formylglycinamide + L-Glutamine + H2O <=> ADP + Orthophosphate + 2-(Formamido)-N1-(5'-phosphoribosyl)acetamidine + L-Glutamate (R04463, EC 6.3.5.3). Catalysed by phosphoribosylformylglycinamidine synthase: purL (MME58_06365).
Step 5: 2-(Formamido)-N1-(5'-phosphoribosyl)acetamidine => Aminoimidazole ribotide. ATP + 2-(Formamido)-N1-(5'-phosphoribosyl)acetamidine <=> ADP + Orthophosphate + Aminoimidazole ribotide (R04208, EC 6.3.3.1). Catalysed by phosphoribosylformylglycinamidine cyclo-ligase: purM (MME58_18970).
Step 6: Aminoimidazole ribotide => 5-Carboxyamino-1-(5-phospho-D-ribosyl)imidazole. ATP + Aminoimidazole ribotide + HCO3- <=> ADP + Orthophosphate + 5-Carboxyamino-1-(5-phospho-D-ribosyl)imidazole (R07404, EC 6.3.4.18). Catalysed by 5-(carboxyamino)imidazole ribonucleotide synthase: MME58_25825.
Step 7: 5-Carboxyamino-1-(5-phospho-D-ribosyl)imidazole <=> 1-(5-Phospho-D-ribosyl)-5-amino-4-imidazolecarboxylate (R07405, EC 5.4.99.18). Catalysed by 5-(carboxyamino)imidazole ribonucleotide mutase: purE (MME58_25830).
Step 8: 1-(5-Phospho-D-ribosyl)-5-amino-4-imidazolecarboxylate <=> 1-(5'-Phosphoribosyl)-5-amino-4-(N-succinocarboxamide)-imidazole. ATP + 1-(5-Phospho-D-ribosyl)-5-amino-4-imidazolecarboxylate + L-Aspartate <=> ADP + Orthophosphate + 1-(5'-Phosphoribosyl)-5-amino-4-(N-succinocarboxamide)-imidazole (R04591, EC 6.3.2.6). Catalysed by phosphoribosylaminoimidazole-succinocarboxamide synthase: MME58_07450.
Step 9: 1-(5'-Phosphoribosyl)-5-amino-4-(N-succinocarboxamide)-imidazole <=> 1-(5'-Phosphoribosyl)-5-amino-4-imidazolecarboxamide. 1-(5'-Phosphoribosyl)-5-amino-4-(N-succinocarboxamide)-imidazole <=> Fumarate + 1-(5'-Phosphoribosyl)-5-amino-4-imidazolecarboxamide (R04559, EC 4.3.2.2). Catalysed by adenylosuccinate lyase: purB (MME58_16340).
Step 10: 1-(5'-Phosphoribosyl)-5-amino-4-imidazolecarboxamide => 1-(5'-Phosphoribosyl)-5-formamido-4-imidazolecarboxamide. 10-Formyltetrahydrofolate + 1-(5'-Phosphoribosyl)-5-amino-4-imidazolecarboxamide <=> Tetrahydrofolate + 1-(5'-Phosphoribosyl)-5-formamido-4-imidazolecarboxamide (R04560, EC 2.1.2.3). Catalysed by phosphoribosylaminoimidazolecarboxamide formyltransferase / IMP cyclohydrolase: purH (MME58_22600).
Step 11: 1-(5'-Phosphoribosyl)-5-formamido-4-imidazolecarboxamide <=> IMP. IMP + H2O <=> 1-(5'-Phosphoribosyl)-5-formamido-4-imidazolecarboxamide (R01127, EC 3.5.4.10). Catalysed by phosphoribosylaminoimidazolecarboxamide formyltransferase / IMP cyclohydrolase: purH.

Reaction sequence 2 (genes listed for only part of it)
Step 1: AMP => IMP. Reaction R00181. No gene is listed for this step.
Step 2: IMP => Inosine. IMP + H2O <=> Inosine + Orthophosphate (R01126, EC 3.1.3.5, 3.1.3.-). Catalysed by 5'-nucleotidase: MME58_10640; 5'/3'-nucleotidase: surE (MME58_06860); GMP/IMP 5'-nucleotidase: yrfG (MME58_25275).
Step 3: From the substrate of step 1: AMP => Adenosine. AMP + H2O <=> Adenosine + Orthophosphate (R00183, EC 3.1.3.5). Catalysed by 5'-nucleotidase: MME58_10640; 5'/3'-nucleotidase: surE.
Step 4: Adenosine => Inosine. Adenosine + H2O <=> Inosine + Ammonia (R01560, EC 3.5.4.4). Catalysed by purine-nucleoside/S-methyl-5'-thioadenosine phosphorylase / adenosine deaminase: pgeF (MME58_03310).
Step 5: Inosine <=> Hypoxanthine. Inosine + Orthophosphate <=> Hypoxanthine + alpha-D-Ribose 1-phosphate (R01863, EC 2.4.2.1). Catalysed by purine-nucleoside/S-methyl-5'-thioadenosine phosphorylase / adenosine deaminase: pgeF; purine/pyrimidine-nucleoside phosphorylase: MME58_09345.
Step 6: Hypoxanthine => Xanthine. Hypoxanthine + NAD+ + H2O <=> Xanthine + NADH + H+ (R01768, EC 1.17.1.4). Catalysed by xanthine dehydrogenase YagR molybdenum-binding subunit: MME58_12580, MME58_13750, MME58_22035; xanthine dehydrogenase YagS FAD-binding subunit: MME58_12575, MME58_13755, MME58_22040; xanthine dehydrogenase small subunit: xdhA (MME58_09255); xanthine dehydrogenase large subunit: xdhB (MME58_09250); xanthine dehydrogenase YagT iron-sulfur-binding subunit: MME58_12570, paoA (MME58_13760), MME58_22045.
Step 7: Xanthine => Urate. Xanthine + NAD+ + H2O <=> Urate + NADH + H+ (R02103, EC 1.17.1.4). Catalysed by xanthine dehydrogenase YagR molybdenum-binding subunit: MME58_12580, MME58_13750, MME58_22035; xanthine dehydrogenase YagS FAD-binding subunit: MME58_12575, MME58_13755, MME58_22040; xanthine dehydrogenase small subunit: xdhA; xanthine dehydrogenase large subunit: xdhB; xanthine dehydrogenase YagT iron-sulfur-binding subunit: MME58_12570, paoA, MME58_22045.

Reaction sequence 3
Step 1: IMP => Xanthosine 5'-phosphate. IMP + NAD+ + H2O <=> Xanthosine 5'-phosphate + NADH + H+ (R01130, EC 1.1.1.205). Catalysed by IMP dehydrogenase: guaB (MME58_06325).
Step 2: Xanthosine 5'-phosphate => GMP. ATP + Xanthosine 5'-phosphate + Ammonia <=> AMP + Diphosphate + GMP (R01230, EC 6.3.5.2). Catalysed by GMP synthase (glutamine-hydrolysing): guaA (MME58_06330). Alternatively: ATP + Xanthosine 5'-phosphate + L-Glutamine + H2O <=> AMP + Diphosphate + GMP + L-Glutamate (R01231, EC 6.3.5.2). Catalysed by GMP synthase (glutamine-hydrolysing): guaA.
Step 3: GMP <=> GDP. ATP + GMP <=> ADP + GDP (R00332, EC 2.7.4.8). Catalysed by guanylate kinase: gmk (MME58_00710).
Step 4: GDP <=> GTP. ATP + GDP <=> ADP + GTP (R00330, EC 2.7.4.6). Catalysed by nucleoside-diphosphate kinase: ndk (MME58_06240).

Reaction sequence 4
Step 1: IMP => N6-(1,2-Dicarboxyethyl)-AMP. GTP + IMP + L-Aspartate <=> GDP + Orthophosphate + N6-(1,2-Dicarboxyethyl)-AMP (R01135, EC 6.3.4.4). Catalysed by adenylosuccinate synthase: MME58_02530.
Step 2: N6-(1,2-Dicarboxyethyl)-AMP => AMP. N6-(1,2-Dicarboxyethyl)-AMP <=> Fumarate + AMP (R01083, EC 4.3.2.2). Catalysed by adenylosuccinate lyase: purB.
Step 3: AMP <=> ADP. ATP + AMP <=> 2 ADP (R00127, EC 2.7.4.3). Catalysed by adenylate kinase: adk (MME58_06605).
Step 4: ADP <=> ATP. ATP + NDP <=> ADP + Nucleoside triphosphate (R00331, EC 2.7.4.6). Catalysed by nucleoside-diphosphate kinase: ndk.

Reaction sequence 5
Step 1: ADP => dADP. dADP + Thioredoxin disulfide + H2O <=> Thioredoxin + ADP (R02017, EC 1.17.4.1). Catalysed by ribonucleoside-diphosphate reductase alpha chain: MME58_19110; ribonucleoside-diphosphate reductase beta chain: MME58_19145.
Step 2: dADP <=> dATP. ATP + dADP <=> ADP + dATP (R01137, EC 2.7.4.6). Catalysed by nucleoside-diphosphate kinase: ndk.
Step 3: New starting compound: GDP => dGDP. dGDP + Thioredoxin disulfide + H2O <=> GDP + Thioredoxin (R02019, EC 1.17.4.1). Catalysed by ribonucleoside-diphosphate reductase alpha chain: MME58_19110; ribonucleoside-diphosphate reductase beta chain: MME58_19145.
Step 4: dGDP <=> dGTP. ATP + dGDP <=> ADP + dGTP (R01857, EC 2.7.4.6). Catalysed by nucleoside-diphosphate kinase: ndk.
Step 5: New starting compound: CDP => dCDP. dCDP + Thioredoxin disulfide + H2O <=> Thioredoxin + CDP (R02024, EC 1.17.4.1). Catalysed by ribonucleoside-diphosphate reductase alpha chain: MME58_19110; ribonucleoside-diphosphate reductase beta chain: MME58_19145.
Step 6: dCDP => dCTP. ATP + dCDP <=> ADP + dCTP (R02326, EC 2.7.4.6). Catalysed by nucleoside-diphosphate kinase: ndk.
Step 7: New starting compound: UDP => dUDP. dUDP + Thioredoxin disulfide + H2O <=> Thioredoxin + UDP (R02018, EC 1.17.4.1). Catalysed by ribonucleoside-diphosphate reductase alpha chain: MME58_19110; ribonucleoside-diphosphate reductase beta chain: MME58_19145.
Step 8: dUDP => dUTP. ATP + dUDP <=> ADP + dUTP (R02331, EC 2.7.4.6). Catalysed by nucleoside-diphosphate kinase: ndk.

Reaction sequence 6
Step 1: GMP => Guanosine. GMP + H2O <=> Guanosine + Orthophosphate (R01227, EC 3.1.3.5, 3.1.3.-). Catalysed by 5'-nucleotidase: MME58_10640; 5'/3'-nucleotidase: surE; GMP/IMP 5'-nucleotidase: yrfG.
Step 2: Guanosine <=> Guanine. Guanosine + Orthophosphate <=> Guanine + alpha-D-Ribose 1-phosphate (R02147, EC 2.4.2.1). Catalysed by purine-nucleoside/S-methyl-5'-thioadenosine phosphorylase / adenosine deaminase: pgeF; purine/pyrimidine-nucleoside phosphorylase: MME58_09345.
Step 3: Guanine => Xanthine. Guanine + H2O <=> Xanthine + Ammonia (R01676, EC 3.5.4.3). Catalysed by guanine deaminase: guaD (MME58_09240).
Step 4: Xanthine => Urate. Reaction R02103 (MME58_12580, MME58_13750, MME58_22035, MME58_12575, MME58_13755, MME58_22040, xdhA, xdhB, MME58_12570, paoA, MME58_22045), as in step 7 of reaction sequence 2.

Reaction sequence 7 (genes listed for only part of it)
Step 1: Xanthine => Urate. Reaction R02103 (MME58_12580, MME58_13750, MME58_22035, MME58_12575, MME58_13755, MME58_22040, xdhA, xdhB, MME58_12570, paoA, MME58_22045), as in step 7 of reaction sequence 2.
Step 2: Urate => 5-Hydroxyisourate. Reaction R02106 or R09514. No gene is listed for this step.
Step 3: 5-Hydroxyisourate => 5-Hydroxy-2-oxo-4-ureido-2,5-dihydro-1H-imidazole-5-carboxylate. 5-Hydroxyisourate + H2O <=> 5-Hydroxy-2-oxo-4-ureido-2,5-dihydro-1H-imidazole-5-carboxylate (R06601, EC 3.5.2.17). Catalysed by 5-hydroxyisourate hydrolase: uraH (MME58_09230).
Step 4: 5-Hydroxy-2-oxo-4-ureido-2,5-dihydro-1H-imidazole-5-carboxylate => (S)-Allantoin. 5-Hydroxy-2-oxo-4-ureido-2,5-dihydro-1H-imidazole-5-carboxylate <=> (S)-Allantoin + CO2 (R06604, EC 4.1.1.97). Catalysed by 2-oxo-4-hydroxy-4-carboxy-5-ureidoimidazoline decarboxylase: uraD (MME58_09220).
Step 5: (S)-Allantoin <=> Allantoate. (S)-Allantoin + H2O <=> Allantoate (R02425, EC 3.5.2.5). Catalysed by allantoinase: puuE (MME58_09225).
Step 6: Allantoate <=> Urea. Allantoate + H2O <=> (S)-Ureidoglycolate + Urea (R02422, EC 3.5.3.4). Catalysed by allantoicase: alc (MME58_09215).

Further reactions
D-Ribose 5-phosphate => 5-Phospho-alpha-D-ribose 1-diphosphate. ATP + D-Ribose 5-phosphate <=> AMP + 5-Phospho-alpha-D-ribose 1-diphosphate (R01049, EC 2.7.6.1). Catalysed by ribose-phosphate pyrophosphokinase: MME58_04665.
1-(5'-Phosphoribosyl)-5-amino-4-imidazolecarboxamide <=> 5-Amino-4-imidazolecarboxyamide. 1-(5'-Phosphoribosyl)-5-amino-4-imidazolecarboxamide + Diphosphate <=> 5-Amino-4-imidazolecarboxyamide + 5-Phospho-alpha-D-ribose 1-diphosphate (R04378, EC 2.4.2.7). Catalysed by adenine phosphoribosyltransferase: MME58_17550.
AMP => Adenine. AMP + H2O <=> Adenine + D-Ribose 5-phosphate (R00182, EC 3.2.2.4). Catalysed by AMP nucleosidase: amn (MME58_22250); pyrimidine/purine-5'-nucleotide nucleosidase: ppnN (MME58_17915).
Adenine => Hypoxanthine. Adenine + H2O <=> Hypoxanthine + Ammonia (R01244, EC 3.5.4.2). Catalysed by adenine deaminase: MME58_02950.
Hypoxanthine => IMP. IMP + Diphosphate <=> Hypoxanthine + 5-Phospho-alpha-D-ribose 1-diphosphate (R01132, EC 2.4.2.8). Catalysed by hypoxanthine phosphoribosyltransferase: MME58_04800.
dAMP <=> dADP. ATP + dAMP <=> ADP + dADP (R01547, EC 2.7.4.3). Catalysed by adenylate kinase: adk.
dAMP <=> Deoxyadenosine. dAMP + H2O <=> Deoxyadenosine + Orthophosphate (R02088, EC 3.1.3.5). Catalysed by 5'-nucleotidase: MME58_10640; 5'/3'-nucleotidase: surE.
AMP <=> Adenine. AMP + Diphosphate <=> Adenine + 5-Phospho-alpha-D-ribose 1-diphosphate (R00190, EC 2.4.2.7). Catalysed by adenine phosphoribosyltransferase: MME58_17550.
Adenosine <=> Adenine. Adenosine + Orthophosphate <=> Adenine + alpha-D-Ribose 1-phosphate (R01561, EC 2.4.2.1). Catalysed by purine-nucleoside/S-methyl-5'-thioadenosine phosphorylase / adenosine deaminase: pgeF; purine/pyrimidine-nucleoside phosphorylase: MME58_09345.
Xanthine => Xanthosine 5'-phosphate. Xanthosine 5'-phosphate + Diphosphate <=> Xanthine + 5-Phospho-alpha-D-ribose 1-diphosphate (R02142, EC 2.4.2.22, 2.4.2.8). Catalysed by hypoxanthine phosphoribosyltransferase: MME58_04800; xanthine phosphoribosyltransferase: MME58_00010.
Xanthosine 5'-phosphate => Xanthosine. Xanthosine 5'-phosphate + H2O <=> Xanthosine + Orthophosphate (R02719, EC 3.1.3.5). Catalysed by 5'-nucleotidase: MME58_10640; 5'/3'-nucleotidase: surE.
Xanthosine <=> Xanthine. Xanthosine + Orthophosphate <=> Xanthine + alpha-D-Ribose 1-phosphate (R02297, EC 2.4.2.1). Catalysed by purine/pyrimidine-nucleoside phosphorylase: MME58_09345.
(S)-Allantoin <=> (R)(-)-Allantoin (R03925, EC 5.1.99.3). Catalysed by allantoin racemase: MME58_18105.
(S)-Ureidoglycolate <=> Urea + Glyoxylate. (S)-Ureidoglycolate <=> Glyoxylate + Urea (R00776, EC 4.3.2.3). Catalysed by ureidoglycolate lyase: MME58_09210; ureidoglycolate lyase: MME58_22985.
Urea => HCO3- + Ammonia. Urea + 2 H2O <=> HCO3- + 2 Ammonia (R13420, EC 3.5.1.5). Catalysed by urease subunit alpha: ureC (MME58_11520), ureC (MME58_22740); urease subunit beta: MME58_22735; urease subunit gamma: ureA (MME58_22720); urease subunit gamma/beta: MME58_11525.
P1,P4-Bis(5'-adenosyl)tetraphosphate => ADP. P1,P4-Bis(5'-adenosyl)tetraphosphate + H2O <=> 2 ADP (R00125, EC 3.6.1.41). Catalysed by bis(5'-nucleosyl)-tetraphosphatase (symmetrical): MME58_23645.
ATP => AMP. ATP + H2O <=> AMP + Diphosphate (R00087, EC 3.6.1.9). Catalysed by nucleoside triphosphate diphosphatase: mazG (MME58_18995).
ATP => 3',5'-Cyclic AMP. ATP <=> 3',5'-Cyclic AMP + Diphosphate (R00089, EC 4.6.1.1). Catalysed by adenylate cyclase, class 1: MME58_00515.
3',5'-Cyclic AMP => AMP. 3',5'-Cyclic AMP + H2O <=> AMP (R00191, EC 3.1.4.53). Catalysed by 3',5'-cyclic-AMP phosphodiesterase: cpdA (MME58_02385), MME58_23970.
Guanine => GMP. GMP + Diphosphate <=> Guanine + 5-Phospho-alpha-D-ribose 1-diphosphate (R01229, EC 2.4.2.22, 2.4.2.8). Catalysed by hypoxanthine phosphoribosyltransferase: MME58_04800; xanthine phosphoribosyltransferase: MME58_00010.
dGTP => dGMP. dGTP + H2O <=> dGMP + Diphosphate (R01855, EC 3.6.1.-). Catalysed by XTP/dITP diphosphohydrolase: rdgB (MME58_02000).
dGMP <=> Deoxyguanosine. dGMP + H2O <=> Deoxyguanosine + Orthophosphate (R01968, EC 3.1.3.5). Catalysed by 5'-nucleotidase: MME58_10640; 5'/3'-nucleotidase: surE.
dGMP <=> dGDP. ATP + dGMP <=> ADP + dGDP (R02090, EC 2.7.4.8). Catalysed by guanylate kinase: gmk.
N6-Succino-2-amino-2'-deoxyadenylate => dZMP. N6-Succino-2-amino-2'-deoxyadenylate <=> dZMP + Fumarate (R12851, EC 4.3.2.2). Catalysed by adenylosuccinate lyase: purB.
dZMP => dZDP. dZMP + ATP <=> dZDP + ADP (R12852, EC 2.7.4.8). Catalysed by guanylate kinase: gmk.
dZDP => dZTP. dZDP + ATP <=> dZTP + ADP (R12853, EC 2.7.4.6). Catalysed by nucleoside-diphosphate kinase: ndk.
dGTP => Deoxyguanosine. dGTP + H2O <=> Deoxyguanosine + Triphosphate (R01856, EC 3.1.5.1). Catalysed by dGTPase: MME58_10840.
GTP => GMP. GTP + H2O <=> GMP + Diphosphate (R00426, EC 3.6.1.9). Catalysed by nucleoside triphosphate diphosphatase: mazG.
GTP => Guanosine 3'-diphosphate 5'-triphosphate. ATP + GTP <=> AMP + Guanosine 3'-diphosphate 5'-triphosphate (R00429, EC 2.7.6.5). Catalysed by GTP pyrophosphokinase: relA (MME58_19000); GTP diphosphokinase / guanosine-3',5'-bis(diphosphate) 3'-diphosphatase: spoT (MME58_00700).
Guanosine 3'-diphosphate 5'-triphosphate <=> Guanosine 3',5'-bis(diphosphate). Guanosine 3'-diphosphate 5'-triphosphate + H2O <=> Guanosine 3',5'-bis(diphosphate) + Orthophosphate (R03409, EC 3.6.1.11, 3.6.1.40). Catalysed by exopolyphosphatase / guanosine-5'-triphosphate,3'-diphosphate pyrophosphatase: ppx (MME58_01115).
Guanosine 3',5'-bis(diphosphate) <=> GDP. Guanosine 3',5'-bis(diphosphate) + H2O <=> GDP + Diphosphate (R00336, EC 3.1.7.2). Catalysed by GTP diphosphokinase / guanosine-3',5'-bis(diphosphate) 3'-diphosphatase: spoT.
GTP => 3',5'-Cyclic GMP. GTP <=> 3',5'-Cyclic GMP + Diphosphate (R00434, EC 4.6.1.1). Catalysed by adenylate cyclase, class 1: MME58_00515.
IDP <=> ITP. ATP + IDP <=> ADP + ITP (R00722, EC 2.7.4.6). Catalysed by nucleoside-diphosphate kinase: ndk.
ITP => IMP. ITP + H2O <=> IMP + Diphosphate (R00720, EC 3.6.1.66). Catalysed by XTP/dITP diphosphohydrolase: rdgB; nucleoside triphosphate diphosphatase: mazG.
ADP-ribose => D-Ribose 5-phosphate. ADP-ribose + H2O <=> AMP + D-Ribose 5-phosphate (R01054, EC 3.6.1.13, 3.6.1.-). Catalysed by ADP-ribose diphosphatase: MME58_02370; ADP compounds hydrolase: nudE (MME58_25270).
alpha-D-Ribose 1-phosphate <=> D-Ribose 5-phosphate (R01057, EC 5.4.2.2). Catalysed by phosphoglucomutase: pgm (MME58_14875); phosphomannomutase / phosphoglucomutase: MME58_00750.
XTP => Xanthosine 5'-phosphate. XTP + H2O <=> Xanthosine 5'-phosphate + Diphosphate (R02720, EC 3.6.1.66). Catalysed by XTP/dITP diphosphohydrolase: rdgB.
dIDP <=> dITP. ATP + dIDP <=> ADP + dITP (R03530, EC 2.7.4.6). Catalysed by nucleoside-diphosphate kinase: ndk.
dITP => 2'-Deoxyinosine 5'-phosphate. dITP + H2O <=> 2'-Deoxyinosine 5'-phosphate + Diphosphate (R03531, EC 3.6.1.66). Catalysed by XTP/dITP diphosphohydrolase: rdgB.
3'-AMP => Adenosine. 3'-AMP + H2O <=> Adenosine + Orthophosphate (R01562, EC 3.1.3.6). Catalysed by 5'/3'-nucleotidase: surE.
Guanosine 3'-phosphate => Guanosine. Guanosine 3'-phosphate + H2O <=> Guanosine + Orthophosphate (R02148, EC 3.1.3.6). Catalysed by 5'/3'-nucleotidase: surE.
Sulfate => Adenylyl sulfate. ATP + Sulfate <=> Diphosphate + Adenylyl sulfate (R00529, EC 2.7.7.4). Catalysed by bifunctional enzyme CysN/CysC: cysN (MME58_21090); sulfate adenylyltransferase subunit 2: cysD (MME58_21095).
Adenylyl sulfate => 3'-Phosphoadenylyl sulfate. ATP + Adenylyl sulfate <=> ADP + 3'-Phosphoadenylyl sulfate (R00509, EC 2.7.1.25). Catalysed by adenylylsulfate kinase: cysC (MME58_26090); bifunctional enzyme CysN/CysC: cysN.

Name of this pathway: Purine metabolism - Pseudomonas syringae pv. tagetis
KEGG pathway psyi00230
Class: Metabolism > Nucleotide metabolism

Modules complete in this genome
De novo purine biosynthesis, PRPP + glutamine => IMP (M00048)
Adenine ribonucleotide biosynthesis, IMP => ADP,ATP (M00049)
Guanine ribonucleotide biosynthesis, IMP => GDP,GTP (M00050)
Deoxyribonucleotide biosynthesis, ADP/GDP/CDP/UDP => dATP/dGTP/dCTP/dUTP (M00053)
PRPP biosynthesis, ribose-5P => PRPP (M00005)
Guanine ribonucleotide degradation, GMP => Urate (M00959)
Adenine ribonucleotide degradation, AMP => Urate (M00958)
